Path2Models BMID000000140840: Alanine, aspartate and glutamate metabolism
Organism: Helicobacter pylori (strain G27)
25 reactions and 28 genes.
The model assigns no subsystems; reactions are grouped by the KEGG pathway of their KEGG reaction, so a group may be only a fragment of its pathway. Arrows are two-way because the pipeline did not curate directions.

1. N6-(1,2-dicarboxyethyl)AMP AMP-lyase (fumarate-forming), EC 4.3.2.2
   AMP + fumarate(2-) <-> N(6)-(1,2-dicarboxylatoethyl)-AMP(4-)  (intracellular)
   Genes: HPG27_1054 or MetaCyc_GC38_1084_MONOMER

2. IMP:L-aspartate ligase (GDP-forming), EC 6.3.4.4
   H(+) + IMP(2-) + L-aspartate(1-) + GTP <-> 2 H(+) + GDP(2-) + N(6)-(1,2-dicarboxylatoethyl)-AMP(4-) + phosphate  (intracellular)
   Genes: HPG27_234 or MetaCyc_GC38_243_MONOMER

3. hydrogen-carbonate:L-glutamine amido-ligase (ADP-forming, carbamate-phosphorylating), EC 6.3.5.5
   H2O + 2 ATP + L-glutamine zwitterion + bicarbonate <-> 2 H(+) + carbamoyl phosphate(2-) + 2 ADP + L-glutamate + phosphate  (intracellular)
   Genes: HPG27_1181 or HPG27_868 or MetaCyc_GC38_884_MONOMER or MetaCyc_GC38_1220_MONOMER

4. carbamoyl-phosphate:L-aspartate carbamoyltransferase, EC 2.1.3.2
   H(+) + N-carbamoyl-L-aspartate(2-) + phosphate <-> carbamoyl phosphate(2-) + L-aspartate(1-)  (intracellular)
   Genes: HPG27_346 or MetaCyc_GC38_356_MONOMER

5. L-Asparagine amidohydrolase, EC 3.5.1.1, 3.5.1.38, 3.5.5.4
   NH4(+) + L-aspartate(1-) <-> L-asparagine zwitterion + H2O  (intracellular)
   Genes: HPG27_679 or MetaCyc_GC38_691_MONOMER

6. L-aspartate:ammonia ligase (AMP-forming), EC 6.3.1.1, 6.3.5.4
   H(+) + diphosphate(3-) + AMP + L-asparagine zwitterion <-> NH4(+) + ATP + L-aspartate(1-)  (intracellular)
   Genes: HPG27_679

7. L-Aspartate:2-oxoglutarate aminotransferase, EC 2.6.1.1
   oxaloacetate + L-glutamate <-> 2-oxoglutarate + L-aspartate(1-)  (intracellular)
   Genes: HPG27_632 or MetaCyc_GC38_644_MONOMER

8. L-Glutamate:NADP+ oxidoreductase (deaminating), EC 1.4.1.13, 1.4.1.2, 1.4.1.3, 1.4.1.4
   H2O + NADP(+) + L-glutamate <-> H(+) + NH4(+) + 2-oxoglutarate + NADPH  (intracellular)
   Genes: HPG27_1017 or HPG27_632 or MetaCyc_GC38_1044_MONOMER

9. L-glutamate:NAD+ oxidoreductase (deaminating), EC 1.4.1.2, 1.4.1.3, 1.4.1.4
   H2O + NAD(+) + L-glutamate <-> H(+) + NADH(2-) + NH4(+) + 2-oxoglutarate  (intracellular)
   Genes: HPG27_1017 or HPG27_632 or MetaCyc_GC38_1044_MONOMER

10. L-glutamate:NAD+ oxidoreductase (transaminating), EC 1.4.1.14
   H(+) + NADH(2-) + 2-oxoglutarate + L-glutamine zwitterion <-> NAD(+) + 2 L-glutamate  (intracellular)
   Genes: HPG27_1017 or HPG27_632

11. L-Glutamate:ammonia ligase (ADP-forming), EC 6.3.1.2
   H(+) + L-glutamine zwitterion + ADP + phosphate <-> NH4(+) + ATP + L-glutamate  (intracellular)
   Genes: HPG27_471 or MetaCyc_GC38_483_MONOMER

12. (S)-1-pyrroline-5-carboxylate:NAD+ oxidoreductase, EC 1.5.1.-, 1.5.1.12
   2 H2O + (S)-1-pyrroline-5-carboxylate + NAD(+) <-> H(+) + NADH(2-) + L-glutamate  (intracellular)
   Genes: HPG27_51

13. (S)-1-pyrroline-5-carboxylate:NADP+ oxidoreductase, EC 1.5.1.12
   2 H2O + (S)-1-pyrroline-5-carboxylate + NADP(+) <-> H(+) + NADPH + L-glutamate  (intracellular)
   Genes: HPG27_51 or MetaCyc_GC38_56_MONOMER

14. L-glutamine:D-fructose-6-phosphate isomerase (deaminating), EC 2.6.1.16
   L-glutamine zwitterion + beta-D-fructofuranose 6-phosphate(2-) <-> 2-ammonio-2-deoxy-D-glucopyranose 6-phosphate(1-) + L-glutamate  (intracellular)
   Genes: HPG27_1453 or HPG27_1204 or MetaCyc_GC38_1496_MONOMER

15. L-Glutamine amidohydrolase, EC 1.4.1.13, 1.4.7.1, 3.5.1.2, 3.5.1.38, 4.3.3.6, 6.3.5.4, 6.3.5.5
   H2O + L-glutamine zwitterion <-> NH4(+) + L-glutamate  (intracellular)
   Genes: HPG27_471 or MetaCyc_GC38_884_MONOMER or MetaCyc_GC38_1220_MONOMER

16. L-aspartate:L-glutamine amido-ligase (AMP-forming), EC 6.3.5.4
   H2O + ATP + L-glutamine zwitterion + L-aspartate(1-) <-> H(+) + diphosphate(3-) + AMP + L-asparagine zwitterion + L-glutamate  (intracellular)
   Genes: HPG27_679

17. L-Glutamate:NADP+ oxidoreductase (transaminating), EC 1.4.1.13
   H(+) + 2-oxoglutarate + L-glutamine zwitterion + NADPH <-> NADP(+) + 2 L-glutamate  (intracellular)
   Genes: HPG27_1017 or HPG27_632

18. L-Alanine:2-oxoglutarate aminotransferase, EC 2.6.1.2
   pyruvate + L-glutamate <-> 2-oxoglutarate + L-alanine zwitterion  (intracellular)
   Genes: HPG27_1461 or HPG27_632

19. L-Alanine:NAD+ oxidoreductase (deaminating), EC 1.4.1.1
   H2O + L-alanine zwitterion + NAD(+) <-> H(+) + NADH(2-) + NH4(+) + pyruvate  (intracellular)
   Genes: HPG27_1461 or MetaCyc_GC38_1504_MONOMER

20. L-Aspartate ammonia-lyase, EC 3.5.1.38, 4.3.1.1
   NH4(+) + fumarate(2-) <-> L-aspartate(1-)  (intracellular)
   Genes: HPG27_611 or MetaCyc_GC38_623_MONOMER

21. L-alanine:oxaloacetate aminotransferase, EC 2.6.1.12
   pyruvate + L-aspartate(1-) <-> L-alanine zwitterion + oxaloacetate  (intracellular)
   Genes: HPG27_1461

22. L-Alanine:glyoxylate aminotransferase, EC 2.6.1.44
   pyruvate + glycine <-> L-alanine zwitterion + glyoxylate  (intracellular)
   Genes: HPG27_1461

23. L-Citrulline:L-aspartate ligase (AMP-forming), EC 6.3.4.5
   H(+) + diphosphate(3-) + AMP + (N(omega)-L-arginino)succinate(1-) <-> L-citrulline zwitterion + ATP + L-aspartate(1-)  (intracellular)
   Genes: MetaCyc_GC38_17_MONOMER

24. Carbon-dioxide:ammonia ligase (ADP-forming,carbamate-phosphorylating), EC 6.3.4.16
   3 H(+) + carbamoyl phosphate(2-) + 2 ADP + phosphate <-> CO(2) + NH4(+) + H2O + 2 ATP  (intracellular)
   Genes: MetaCyc_GC38_884_MONOMER or MetaCyc_GC38_1220_MONOMER

25. 2-(Nomega-L-arginino)succinate arginine-lyase (fumarate-forming), EC 4.3.2.1
   L-argininium(1+) + fumarate(2-) <-> (N(omega)-L-arginino)succinate(1-)  (intracellular)

Genes: HPG27_1054, MetaCyc_GC38_1084_MONOMER, HPG27_234, MetaCyc_GC38_243_MONOMER, HPG27_1181, HPG27_868, MetaCyc_GC38_884_MONOMER, MetaCyc_GC38_1220_MONOMER, HPG27_346, MetaCyc_GC38_356_MONOMER, HPG27_679, MetaCyc_GC38_691_MONOMER, HPG27_632, MetaCyc_GC38_644_MONOMER, HPG27_611, MetaCyc_GC38_623_MONOMER, HPG27_1461, MetaCyc_GC38_1504_MONOMER, HPG27_1017, MetaCyc_GC38_1044_MONOMER, HPG27_471, MetaCyc_GC38_483_MONOMER, HPG27_51, MetaCyc_GC38_56_MONOMER, HPG27_1453, HPG27_1204, MetaCyc_GC38_1496_MONOMER, MetaCyc_GC38_17_MONOMER